Roseibacterium-elongatum (paromita98/RECONSTRUCTION-OF-GENOME-SCALE-METABOLIC-MODEL): ubiquinol-9 biosynthesis (eukaryotic)
Organism: Roseicyclus elongatus
13 reactions and 3 genes.

- S-Adenosyl-L-methionine + 3-Hexaprenyl-4,5-dihydroxybenzoate ⇌ H+ + S-Adenosyl-homocysteine + 3-Hexaprenyl-4-hydroxy-5-methoxybenzoate in the cytosol. S-adenosyl-L-methionine:3-hexaprenyl-4,5-dihydroxylate O-methyltransferase (EC 2.1.1.114), encoded by NZ_CP004372_1_938949_939671. KEGG R04711; MetaNetX MNXR94862.
- S-Adenosyl-L-methionine + 3-Demethylubiquinone-9 ⇌ S-Adenosyl-homocysteine + Ubiquinone-9 in the cytosol. S-adenosyl-L-methionine:2-nonaprenyl-3-methyl-5-hydroxy-6-methoxy-1,4-benzoquinone 3-O-methyltransferase (EC 2.1.1.64), encoded by NZ_CP004372_1_938916_939668. KEGG R07235; MetaNetX MNXR110921.
- S-Adenosyl-L-methionine + 2-Octaprenyl-3-methyl-5-hydroxy-6-methoxy-1,4-benzoquinol ⇌ H+ + S-Adenosyl-homocysteine + Ubiquinol-8 in the cytosol. 5-demethylubiquinone-8 methyltransferase (EC 2.1.1.64), encoded by NZ_CP004372_1_938916_939668. MetaNetX MNXR97527.
- S-Adenosyl-L-methionine + 2-Octaprenyl-3-methyl-5-hydroxy-6-methoxy-1,4-benzoquinone ⇌ H+ + S-Adenosyl-homocysteine + Ubiquinone-8 in the cytosol. 3-demethylubiquinone-9 3-o-methyltransferase (EC 2.1.1.64), encoded by NZ_CP004372_1_938916_939668. KEGG R05614; MetaNetX MNXR109714.
- S-Adenosyl-L-methionine + 2-Hexaprenyl-3-methyl-5-hydroxy-6-methoxy-1,4-benzoquinone ⇌ S-Adenosyl-homocysteine + Ubiquinone-6 in the cytosol. S-adenosyl-L-methionine:2-hexaprenyl-3-methyl-5-hydroxy-6-methoxy-1,4-benzoquinone 3-O-methyltransferase (EC 2.1.1.114), encoded by NZ_CP004372_1_938949_939671. KEGG R02175; MetaNetX MNXR107349.
- S-Adenosyl-L-methionine + 3-Polyprenyl-4,5-dihydroxybenzoate ⇌ H+ + S-Adenosyl-homocysteine + 3-Polyprenyl-4-hydroxy-5-methoxybenzoate in the cytosol. S-adenosyl-L-methionine:3-Polyprenyl-4,5-dihydroxylate5-O-methyltransferase (EC 2.1.1.114), encoded by NZ_CP004372_1_938949_939671.
- S-Adenosyl-L-methionine + 2-Polyprenyl-3-methyl-5-hydroxy-6-methoxy-1,4-benzoquinone ⇌ H+ + S-Adenosyl-homocysteine + Q in the cytosol. R08781 (EC 2.1.1.64), encoded by NZ_CP004372_1_938916_939668.
- S-Adenosyl-L-methionine + 2-Hexaprenyl-6-methoxy-1,4-benzoquinone → H+ + S-Adenosyl-homocysteine + 2-Hexaprenyl-3-methyl-6-methoxy-1,4-benzoquinone in the cytosol. rxn03391 (EC 2.1.1.201), encoded by NZ_CP004372_1_1295062_1295823. KEGG R04983; MetaNetX MNXR109269.
- S-Adenosyl-L-methionine + 2-Octaprenyl-6-methoxy-1,4-benzoquinone → H+ + S-Adenosyl-homocysteine + 2-Octaprenyl-3-methyl-6-methoxy-1,4-benzoquinone in the cytosol. rxn03397_c0 (EC 2.1.1.201), encoded by NZ_CP004372_1_1295062_1295823. KEGG R04990; MetaNetX MNXR105158.
- 4-Hydroxybenzoate + all-trans-Hexaprenyl diphosphate → PPi + H+ + 3-Hexaprenyl-4-hydroxybenzoate in the cytosol. rxn03894 (EC 2.5.1.39), no gene assigned. KEGG R05616; MetaNetX MNXR100569.
- 4-Hydroxybenzoate + Solanesyl diphosphate → PPi + H+ + Nonaprenyl-4-hydroxybenzoate in the cytosol. solanesyl-diphosphate:4-hydroxybenzoate nonaprenyltransferase (EC 2.5.1.39), no gene assigned. KEGG R07273; MetaNetX MNXR110956.
- S-Adenosyl-L-methionine + 2-Octaprenyl-6-methoxy-1,4-benzoquinol → H+ + S-Adenosyl-homocysteine + 2-Octaprenyl3-methyl-6-methoxy- 1,4-benzoquinol in the cytosol. 2-Octaprenyl-6-methoxy-benzoquinol methylase (EC 2.1.1.201), encoded by NZ_CP004372_1_1295062_1295823.
- S-Adenosyl-L-methionine + 2-Polyprenyl-6-methoxy-1,4-benzoquinone → H+ + S-Adenosyl-homocysteine + 2-Polyprenyl-3-methyl-6-methoxy-1,4-benzoquinone in the cytosol. R08774 (EC 2.1.1.201), encoded by NZ_CP004372_1_1295062_1295823.

Genes: NZ_CP004372_1_938949_939671, NZ_CP004372_1_1295062_1295823, NZ_CP004372_1_938916_939668